Path2Models BMID000000141647: Zeatin biosynthesis
Organism: Wolbachia pipientis subsp. Culex pipiens (strain wPip)
1 reaction and 1 gene.
The model assigns no subsystems; reactions are grouped by the KEGG pathway of their KEGG reaction, so a group may be only a fragment of its pathway. Arrows are two-way because the pipeline did not curate directions.

reaction | equation | compartment | EC | gene rule | PMID
delta2-isopentenyl-diphosphate:tRNA isopentenyltransferase | Dimethylallyl diphosphate + polynucleotide <-> diphosphate(3-) + tRNA containing 6-isopentenyladenosine | intracellular | 2.5.1.75, 2.5.1.8 | WPa_0135 | -